One subsystem of iBWG_1329 (pascalaldo/bigg_models_data), a genome-scale metabolic model of an organism or community that the file does not name: 14 reactions and 17 genes.
The model file names no subsystems; reactions are grouped by the subsystem or pathway that their identifiers have in BiGG, VMH, KEGG or MetaCyc, so a group may be only a fragment of its pathway.

- Dopamine + H2O + O2 -> 3,4-Dihydroxyphenylacetaldehyde + Hydrogen peroxide + Ammonium in the periplasm. 4-(2-Aminoethyl)-1,2-benzenediol:oxygen oxidoreductase(deaminating)(flavin-containing) (EC 1.4.3.21, 1.4.3.4, 1.4.9.2), encoded by BWG_1215.
- Allantoin + H2O -> Allantoate + H+ in the cytosol. allantoinase (EC 3.5.2.5), encoded by BWG_0388.
- ATP + CO2 + Ammonium <-> ADP + Carbamoyl phosphate + 2 H+ in the cytosol. Carbamate kinase (EC 2.7.2.2), encoded by BWG_0396 or BWG_2600.
- H+ + NADH + 2 Nitric oxide -> H2O + Nitrous oxide + NAD+ in the cytosol. NADH:flavorubredoxin oxidoreductase (EC 1.7.1.14), encoded by BWG_2446 and BWG_2447.
- Nitrate [periplasm] + Ubiquinol-8 [cytosol] -> H2O [periplasm] + Nitrite [periplasm] + Ubiquinone-8 [cytosol]. Nitrate reductase (Ubiquinol-8), encoded by (BWG_1976 and BWG_1979) and BWG_1975 and BWG_1978 and BWG_1977.
- 2 H+ [periplasm] + Nitrite [periplasm] + 3 Ubiquinol-8 [cytosol] -> 2 H2O [periplasm] + Ammonium [periplasm] + 3 Ubiquinone-8 [cytosol]. nitrite Reductase (Ubiquinole-8, periplasm), encoded by BWG_3784 and BWG_3785 and BWG_3786 and BWG_3787.
- 2 H+ [periplasm] + 3 Menaquinol 8 [cytosol] + Nitrite [periplasm] -> 2 H2O [periplasm] + 3 Menaquinone 8 [cytosol] + Ammonium [periplasm]. nitrite Reductase (Menaquinole-8, periplasm), encoded by BWG_3784 and BWG_3785 and BWG_3786 and BWG_3787.
- Menaquinol 8 [cytosol] + Nitrate [periplasm] -> H2O [periplasm] + Menaquinone 8 [cytosol] + Nitrite [periplasm]. Nitrate reductase (Menaquinol-8) (periplasm) (EC 1.7.99.4), encoded by (BWG_1976 and BWG_1979) and BWG_1975.
- NADH + 2 Nitric oxide + 2 O2 -> H+ + NAD+ + 2 Nitrate in the cytosol. nitric oxide dioxygenase (EC 1.14.12.17), encoded by BWG_2316.
- NADPH + 2 Nitric oxide + 2 O2 -> H+ + NADP+ + 2 Nitrate in the cytosol. nitric oxide dioxygenase (EC 1.14.12.17), encoded by BWG_2316.
- Oxalureate + Phosphate -> Carbamoyl phosphate + Oxamate in the cytosol. oxamate transcarbamoylase (EC 2.1.3.5), no gene assigned.
- H2O + O2 + Phenethylamine -> Hydrogen peroxide + Ammonium + Phenylacetaldehyde in the periplasm. Phenethylamine oxidase (EC 1.4.3.21, 1.4.3.22, 1.4.3.4), encoded by BWG_1215.
- H2O + O2 + Tyramine -> 4-Hydroxyphenylacetaldehyde + Hydrogen peroxide + Ammonium in the periplasm. Tyramine:oxygen oxidoreductase(deaminating)(flavin-containing) (periplasm) (EC 1.4.3.21, 1.4.3.22, 1.4.3.4), encoded by BWG_1215.
- H2O + 2 H+ + (-)-Ureidoglycolate -> CO2 + Glyoxylate + 2 Ammonium in the cytosol. Ureidoglycolate hydrolase (EC 3.5.1.116, 3.5.3.19), encoded by BWG_0382.

Genes: BWG_1215, BWG_0388, BWG_0396, BWG_2600, BWG_2446, BWG_2447, BWG_1976, BWG_1979, BWG_1975, BWG_1978, BWG_1977, BWG_2316, BWG_3784, BWG_3785, BWG_3786, BWG_3787, BWG_0382

Subsystem: Nitrogen metabolism